Cobalamin synthesis in Geobacillus kaustophilus HTA426
Subsystem of Geobacillus kaustophilus HTA426 SEED model (ModelSEED/ProjectNotebooks), a genome-scale metabolic model of Geobacillus kaustophilus HTA426. It holds 6 reactions and 7 genes.

reaction | equation | compartment | EC | gene rule | PMID
rxn04385: L-threonine-O-3-phosphate carboxy-lyase | H+ + L-Threonine phosphate → CO2 + (R)-1-Aminopropan-2-yl phosphate | cytosol | 4.1.1.81 | peg.1078 | -
rxn02897: Nicotinate-nucleotide:dimethylbenzimidazole | Nicotinate ribonucleotide + Dimethylbenzimidazole ⇌ H+ + Niacin + alpha-Ribazole 5'-phosphate | cytosol | 2.4.2.21 | peg.642 | -
rxn03535: ATP:cob(I)yrinic acid-a,c-diamide Cobeta-adenosyltransferase | ATP + Cob(I)yrinate diamide ⇌ Triphosphate + Adenosyl cobyrinate diamide | cytosol | 2.5.1.17 | (peg.1067) or (peg.640) | -
rxn03540: adenosylcobyric acid synthase (glutamine-hydrolysing) | 4 H2O + 4 ATP + 4 L-Glutamine + Adenosyl cobyrinate diamide ⇌ 4 ADP + 4 Phosphate + 4 L-Glutamate + 4 H+ + Adenosylcobyric acid | cytosol | 6.3.5.10 | peg.644 | -
rxn03537: Adenosyl cobinamide phosphate guanyltransferase | GTP + H+ + Adenosyl cobinamide phosphate ⇌ PPi + Adenosylcobinamide-GDP | cytosol | 2.7.7.62 | peg.1077 | -
rxn03538: Adenosylcobalamin 5'-phosphate synthase | alpha-Ribazole + Adenosylcobinamide-GDP ⇌ GMP + Calomide | cytosol | 2.7.8.26 | peg.1070 | -